EMBL GEMs Stenotrophomonas maltophilia K279a: Folate biosynthesis
Organism: Stenotrophomonas maltophilia K279a
3 reactions and 1 gene.
The model file names no subsystems; reactions are grouped by the subsystem or pathway that their identifiers have in BiGG, VMH, KEGG or MetaCyc, so a group may be only a fragment of its pathway.

1. Dihydroneopterin aldolase
   Dihydroneopterin → Glycolaldehyde + 2 Amino 4 hydroxy 6 hydroxymethyl 7 8 dihydropteridine  (cytosol)

2. Dihydropteroate synthase
   4-Aminobenzoate + 2 Amino 4 hydroxy 6 hydroxymethyl 7 8 dihydropteridine → Dihydropteroate + H2O  (cytosol)
   Genes: WP_012479732.1

3. PABB, EC 2.6.1.85
   Chorismate + Ammonium → 4-amino-4-deoxychorismate + H2O  (cytosol)